AGORA2 Enterococcus faecalis ERV62: Glycerophospholipid metabolism (part 1 of 2)
Organism: Enterococcus faecalis ERV62
175 reactions and 60 genes.

1. 14-methyl-hexa-decanoyl-ACP[acyl-carrier-protein] transferase (AIHPDCOATA), EC 2.3.1.180
   14-methyl-hexa-decanoyl-ACP + CoA ⇌ acyl carrier protein + fa12coa,Anteiso-C17:0 CoA Anteisoheptadecanoyl-CoA  (cytosol)
   Genes: WP_002382452.1 or HMPREF1335_RS06160

2. 2-methylbutanoyl-CoA[acyl-carrier-protein] transferase (2MBCOATA), EC 2.3.1.180
   2-methylbutanoyl-CoA(4-) + acyl carrier protein ⇌ 2-methylbutanoyl-ACP,2-methylbutyryl-ACP + CoA  (cytosol)
   Genes: HMPREF1335_RS06160 or WP_002382452.1

3. 12-methyl-tetra-decanoyl-ACP[acyl-carrier-protein] transferase (AIPDCOATA), EC 2.3.1.180
   12-methyl-tetra-decanoyl-ACP + CoA ⇌ acyl carrier protein + fa4coa,Anteiso-C15:0 CoA Anteisopentadecanoyl-CoA  (cytosol)
   Genes: HMPREF1335_RS06160 or WP_002382452.1

4. 2-methylpropionyl-CoA[acyl-carrier-protein] transferase (IBCOATA), EC 2.3.1.180
   acyl carrier protein + isobutyryl-CoA(4-) ⇌ 2-methylpropionyl-ACP,isobutyryl-ACP + CoA  (cytosol)
   Genes: WP_002382452.1 or HMPREF1335_RS06160

5. 14-methyl-pentadecanoyl-ACP[acyl-carrier-protein] transferase (IHDCOATA), EC 2.3.1.180
   14-methyl-pentadecanoyl-ACP + CoA ⇌ acyl carrier protein + fa6coa,Iso-C16:0 CoA Isohexadecanoyl-CoA  (cytosol)
   Genes: HMPREF1335_RS06160 or WP_002382452.1

6. 15-methyl-hexa-decanoyl-ACP[acyl-carrier-protein] transferase (IHPDCOATA), EC 2.3.1.180
   15-methyl-hexa-decanoyl-ACP + CoA ⇌ acyl carrier protein + fa11coa, Iso-C17:0 CoA Isoheptadecanoyl-CoA  (cytosol)
   Genes: HMPREF1335_RS06160 or WP_002382452.1

7. 13-methyl-tetra-decanoyl-ACP[acyl-carrier-protein] transferase (IPDCOATA), EC 2.3.1.180
   13-methyl-tetra-decanoyl-ACP + CoA ⇌ acyl carrier protein + fa3coa,Iso-C15:0 CoA Isopentadecanoyl-CoA  (cytosol)
   Genes: HMPREF1335_RS06160 or WP_002382452.1

8. 12-methyl-tridecanoyl-ACP[acyl-carrier-protein] transferase (ITDCOATA), EC 2.3.1.180
   12-methyl-tridecanoyl-ACP + CoA ⇌ acyl carrier protein + fa1coa,Iso-C14:0 CoA Isotetradecanoyl-CoA  (cytosol)
   Genes: WP_002382452.1 or HMPREF1335_RS06160

9. 3-methylbutanoyl-CoA[acyl-carrier-protein] transferase (IVCOATA), EC 2.3.1.180
   acyl carrier protein + Isovaleryl-CoA ⇌ 3-methylbutanoyl-ACP,isovaleryl-ACP + CoA  (cytosol)
   Genes: WP_002382452.1 or HMPREF1335_RS06160

10. hexadecanoyl-ACP[acyl-carrier-protein] transferase (PMTCOATA), EC 2.3.1.180
   CoA + Palmitoyl-ACP (n-C16:0ACP) ⇌ acyl carrier protein + Palmitoyl-CoA (n-C16:0CoA)  (cytosol)
   Genes: HMPREF1335_RS06160 or WP_002382452.1

11. stearyl-ACP[acyl-carrier-protein] transferase (STCOATA), EC 2.3.1.180
   CoA + Octadecanoyl-ACP (n-C18:0ACP) ⇌ acyl carrier protein + Stearoyl-CoA (n-C18:0CoA)  (cytosol)
   Genes: WP_002382452.1 or HMPREF1335_RS06160

12. tetradecanoyl-ACP[acyl-carrier-protein] transferase (TDCOATA), EC 2.3.1.180
   CoA + Myristoyl-ACP (n-C14:0ACP) ⇌ acyl carrier protein + Tetradecanoyl-CoA (n-C14:0CoA)  (cytosol)
   Genes: HMPREF1335_RS06160 or WP_002382452.1

13. myristoyl-1-acylglycerol-3-phosphate O-acyltransferase (ACOAAGPAT140), EC 2.3.1.51
   1-tetradecanoyl-sn-glycerol 3-phosphate + Tetradecanoyl-CoA (n-C14:0CoA) → CoA + 1,2-ditetradecanoyl-sn-glycerol 3-phosphate  (cytosol)
   Genes: WP_002367188.1 or HMPREF1335_RS12900

14. CDP-diacylglycerol synthetase (n-C14:0) (DASYN140), EC 2.7.7.41
   CTP + H+ + 1,2-ditetradecanoyl-sn-glycerol 3-phosphate → CDP-1,2-ditetradecanoylglycerol + Diphosphate  (cytosol)
   Genes: HMPREF1335_RS05005 or WP_002359680.1

15. Phosphatidylglycerol synthase (n-C14:0) (PGSA140), EC 2.7.8.5
   CDP-1,2-ditetradecanoylglycerol + Glycerol 3-phosphate → CMP + H+ + Phosphatidylglycerophosphate (ditetradecanoyl, n-C14:0)  (cytosol)
   Genes: HMPREF1335_RS15365 or WP_002365382.1

16. phosphatidylglycerol phosphate phosphatase (n-C14:0) (PGPP140), EC 3.1.3.27
   H2O + Phosphatidylglycerophosphate (ditetradecanoyl, n-C14:0) → Phosphatidylglycerol (ditetradecanoyl, n-C14:0) + phosphate  (cytosol)
   Genes: WP_010710809.1

17. myristoyl-cardiolipin synthase (CLPNS140), EC 2.7.8.-
   2 Phosphatidylglycerol (ditetradecanoyl, n-C14:0) ⇌ cardiolipin (tetratetradecanoyl, n-C14:0) + Glycerol  (cytosol)
   Genes: HMPREF1335_RS07070 or HMPREF1335_RS05255

18. palmitoyl-cardiolipin synthase (CLPNS160), EC 2.7.8.-
   2 Phosphatidylglycerol (dihexadecanoyl, n-C16:0) ⇌ cardiolipin (tetrahexadecanoyl, n-C16:0) + Glycerol  (cytosol)
   Genes: HMPREF1335_RS05255 or HMPREF1335_RS07070

19. stearoyl-cardiolipin synthase (CLPNS180), EC 2.7.8.-
   2 Phosphatidylglycerol (dioctadecanoyl, n-C18:0) ⇌ cardiolipin (tetraoctadecanoyl, n-C18:0) + Glycerol  (cytosol)
   Genes: HMPREF1335_RS05255 or HMPREF1335_RS07070

20. anteisopentadecanoyl-cardiolipin synthase (CLPNSAI15), EC 2.7.8.-
   2 Phosphatidylglycerol (12-methyl-tetradecanoyl, anteiso-C15) ⇌ cardiolipin (12-methyl-tetradecanoyl, anteiso-C15) + Glycerol  (cytosol)
   Genes: HMPREF1335_RS05255 or HMPREF1335_RS07070

21. anteisoheptadecanoyl-cardiolipin synthase (CLPNSAI17), EC 2.7.8.-
   2 Phosphatidylglycerol (14-methyl-hexadecanoyl, anteiso-C17) ⇌ cardiolipin (14-methyl-hexadecanoyl, anteiso-C17) + Glycerol  (cytosol)
   Genes: HMPREF1335_RS05255 or HMPREF1335_RS07070

22. isotetradecanoyl-cardiolipin synthase (CLPNSI14), EC 2.7.8.-
   2 Phosphatidylglycerol (12-methyltridecanoyl, iso-C14) ⇌ cardiolipin (12-methyl-tridecanoyl, iso-C14) + Glycerol  (cytosol)
   Genes: HMPREF1335_RS05255 or HMPREF1335_RS07070

23. isopentadecanoyl-cardiolipin synthase (CLPNSI15), EC 2.7.8.-
   2 Phosphatidylglycerol (13-methyltetradecanoyl, iso-C15) ⇌ cardiolipin (13-methyl-tetradecanoyl, iso-C15) + Glycerol  (cytosol)
   Genes: HMPREF1335_RS05255 or HMPREF1335_RS07070

24. isohexadecanoyl-cardiolipin synthase (CLPNSI16), EC 2.7.8.-
   2 Phosphatidylglycerol (14-methylpentadecanoyl, iso-C16) ⇌ cardiolipin (14-methyl-pentadecanoyl, iso-C16) + Glycerol  (cytosol)
   Genes: HMPREF1335_RS07070 or HMPREF1335_RS05255

25. isoheptadecanoyl-cardiolipin synthase (CLPNSI17), EC 2.7.8.-
   2 Phosphatidylglycerol (15-methyl-hexadecanoyl, iso-C17) ⇌ cardiolipin (15-methyl-hexadecanoyl, iso-C17) + Glycerol  (cytosol)
   Genes: HMPREF1335_RS05255 or HMPREF1335_RS07070

26. Glycerol dehydrogenase (GLYCDx), EC 1.1.1.6
   Glycerol + NAD+ → glycerone + H+ + NADH  (cytosol)
   Genes: (HMPREF1335_RS06215 or WP_002363858.1 or HMPREF1335_RS10455 or HMPREF1335_RS15390 or WP_002376081.1) or (WP_002376081.1 or HMPREF1335_RS06215 or WP_002363858.1 or HMPREF1335_RS10455 or HMPREF1335_RS15390)

27. Glycerol Kinase (GLYK), EC 2.7.1.30
   ATP + Glycerol → ADP + Glycerol 3-phosphate + H+  (cytosol)
   Genes: WP_002357138.1 or HMPREF1335_RS18505

28. glycerol-3-phosphate acyltransferase (C12:0) (G3PAT120), EC 2.3.1.15
   Dodecanoyl-ACP (n-C12:0ACP) + Glycerol 3-phosphate → 1-acyl-sn-glycerol 3-phosphate(2-) + acyl carrier protein  (cytosol)
   Genes: WP_002382346.1 or (HMPREF1335_RS15545 and HMPREF1335_RS07225)

29. 1-tetradecanoyl-sn-glycerol 3-phosphate O-acyltransferase (n-C12:0) (AGPAT120), EC 2.3.1.51
   1-acyl-sn-glycerol 3-phosphate(2-) + Dodecanoyl-ACP (n-C12:0ACP) → acyl carrier protein + 1,2-didodecanoyl-sn-glycerol 3-phosphate  (cytosol)
   Genes: WP_002367188.1 or HMPREF1335_RS12900

30. CDP-diacylglycerol synthetase (n-C12:0) (DASYN120), EC 2.7.7.41
   CTP + H+ + 1,2-didodecanoyl-sn-glycerol 3-phosphate → CDP-1,2-didodecanoylglycerol + Diphosphate  (cytosol)
   Genes: WP_002359680.1 or HMPREF1335_RS05005

31. Phosphatidylglycerol synthase (n-C12:0) (PGSA120), EC 2.7.8.5
   CDP-1,2-didodecanoylglycerol + Glycerol 3-phosphate → CMP + H+ + Phosphatidylglycerophosphate (didodecanoyl, n-C12:0)  (cytosol)
   Genes: WP_002365382.1 or HMPREF1335_RS15365

32. phosphatidylglycerol phosphate phosphatase (n-C14:0) (PGPP120), EC 3.1.3.27
   H2O + Phosphatidylglycerophosphate (didodecanoyl, n-C12:0) → Phosphatidylglycerol (didodecanoyl, n-C12:0) + phosphate  (cytosol)
   Genes: WP_010710809.1

33. Lysophospholipase L1 (2-acylglycerophosphotidate, n-C12:0) (LPLIPAL1A120), EC 3.1.1.5
   1-acyl-sn-glycerol 3-phosphate(2-) + H2O → laurate + Glycerol 3-phosphate + H+  (cytosol)
   Genes: HMPREF1335_RS08415

34. glycerol-3-phosphate acyltransferase (C14:0) (G3PAT140), EC 2.3.1.15
   Glycerol 3-phosphate + Myristoyl-ACP (n-C14:0ACP) → 1-tetradecanoyl-sn-glycerol 3-phosphate + acyl carrier protein  (cytosol)
   Genes: WP_002382346.1 or (HMPREF1335_RS07225 and HMPREF1335_RS15545)

35. 1-tetradecanoyl-sn-glycerol 3-phosphate O-acyltransferase (n-C14:0) (AGPAT140), EC 2.3.1.51
   1-tetradecanoyl-sn-glycerol 3-phosphate + Myristoyl-ACP (n-C14:0ACP) → acyl carrier protein + 1,2-ditetradecanoyl-sn-glycerol 3-phosphate  (cytosol)
   Genes: WP_002367188.1 or HMPREF1335_RS12900

36. Lysophospholipase L1 (2-acylglycerophosphotidate, n-C14:0) (LPLIPAL1A140), EC 3.1.1.5
   1-tetradecanoyl-sn-glycerol 3-phosphate + H2O → Glycerol 3-phosphate + H+ + tetradecanoate (n-C14:0)  (cytosol)
   Genes: HMPREF1335_RS08415

37. glycerol-3-phosphate acyltransferase (C14:1) (G3PAT141), EC 2.3.1.15
   Glycerol 3-phosphate + cis-tetradec-7-enoyl-[acyl-carrier protein] (n-C14:1) → 1-tetradec-7-enoyl-sn-glycerol 3-phosphate + acyl carrier protein  (cytosol)
   Genes: WP_002382346.1 or (HMPREF1335_RS15545 and HMPREF1335_RS07225)

38. 1-tetradec-7-enoyl-sn-glycerol 3-phosphate O-acyltransferase (n-C14:1) (AGPAT141), EC 2.3.1.51
   1-tetradec-7-enoyl-sn-glycerol 3-phosphate + cis-tetradec-7-enoyl-[acyl-carrier protein] (n-C14:1) → acyl carrier protein + 1,2-ditetradec-7-enoyl-sn-glycerol 3-phosphate  (cytosol)
   Genes: HMPREF1335_RS12900 or WP_002367188.1

39. CDP-diacylglycerol synthetase (n-C14:1) (DASYN141), EC 2.7.7.41
   CTP + H+ + 1,2-ditetradec-7-enoyl-sn-glycerol 3-phosphate → CDP-1,2-ditetradec-7-enoylglycerol + Diphosphate  (cytosol)
   Genes: HMPREF1335_RS05005 or WP_002359680.1

40. Phosphatidylglycerol synthase (n-C14:1) (PGSA141), EC 2.7.8.5
   CDP-1,2-ditetradec-7-enoylglycerol + Glycerol 3-phosphate → CMP + H+ + Phosphatidylglycerophosphate (ditetradec-7-enoyl, n-C14:1)  (cytosol)
   Genes: HMPREF1335_RS15365 or WP_002365382.1

41. phosphatidylglycerol phosphate phosphatase (n-C14:1) (PGPP141), EC 3.1.3.27
   H2O + Phosphatidylglycerophosphate (ditetradec-7-enoyl, n-C14:1) → Phosphatidylglycerol (ditetradec-7-enoyl, n-C14:1) + phosphate  (cytosol)
   Genes: WP_010710809.1

42. Lysophospholipase L1 (2-acylglycerophosphotidate, n-C14:1) (LPLIPAL1A141), EC 3.1.1.5
   1-tetradec-7-enoyl-sn-glycerol 3-phosphate + H2O → Glycerol 3-phosphate + H+ + tetradecenoate (n-C14:1)  (cytosol)
   Genes: HMPREF1335_RS08415

43. glycerol-3-phosphate acyltransferase (C16:0) (G3PAT160), EC 2.3.1.15
   Glycerol 3-phosphate + Palmitoyl-ACP (n-C16:0ACP) → 1-hexadecanoyl-sn-glycerol 3-phosphate + acyl carrier protein  (cytosol)
   Genes: WP_002382346.1 or (HMPREF1335_RS07225 and HMPREF1335_RS15545)

44. palmitoyl-1-acylglycerol-3-phosphate O-acyltransferase (ACOAAGPAT160), EC 2.3.1.51
   1-hexadecanoyl-sn-glycerol 3-phosphate + Palmitoyl-CoA (n-C16:0CoA) → CoA + 1,2-dihexadecanoyl-sn-glycerol 3-phosphate  (cytosol)
   Genes: WP_002367188.1 or HMPREF1335_RS12900

45. CDP-diacylglycerol synthetase (n-C16:0) (DASYN160), EC 2.7.7.41
   CTP + H+ + 1,2-dihexadecanoyl-sn-glycerol 3-phosphate → CDP-1,2-dihexadecanoylglycerol + Diphosphate  (cytosol)
   Genes: WP_002359680.1 or HMPREF1335_RS05005

46. Phosphatidylglycerol synthase (n-C16:0) (PGSA160), EC 2.7.8.5
   CDP-1,2-dihexadecanoylglycerol + Glycerol 3-phosphate → CMP + H+ + Phosphatidylglycerophosphate (dihexadecanoyl, n-C16:0)  (cytosol)
   Genes: HMPREF1335_RS15365 or WP_002365382.1

47. phosphatidylglycerol phosphate phosphatase (n-C16:0) (PGPP160), EC 3.1.3.27
   H2O + Phosphatidylglycerophosphate (dihexadecanoyl, n-C16:0) → Phosphatidylglycerol (dihexadecanoyl, n-C16:0) + phosphate  (cytosol)
   Genes: WP_010710809.1

48. 1-hexadecanoyl-sn-glycerol 3-phosphate O-acyltransferase (n-C16:0) (AGPAT160), EC 2.3.1.51
   1-hexadecanoyl-sn-glycerol 3-phosphate + Palmitoyl-ACP (n-C16:0ACP) → acyl carrier protein + 1,2-dihexadecanoyl-sn-glycerol 3-phosphate  (cytosol)
   Genes: HMPREF1335_RS12900 or WP_002367188.1

49. Lysophospholipase L1 (2-acylglycerophosphotidate, n-C16:0) (LPLIPAL1A160), EC 3.1.1.5
   1-hexadecanoyl-sn-glycerol 3-phosphate + H2O → Glycerol 3-phosphate + H+ + Hexadecanoate (n-C16:0)  (cytosol)
   Genes: HMPREF1335_RS08415

50. glycerol-3-phosphate acyltransferase (C16:1) (G3PAT161), EC 2.3.1.15
   Glycerol 3-phosphate + cis-hexadec-9-enoyl-[acyl-carrier protein] (n-C16:1) → 1-hexadec-9-enoyl-sn-glycerol 3-phosphate + acyl carrier protein  (cytosol)
   Genes: WP_002382346.1 or (HMPREF1335_RS15545 and HMPREF1335_RS07225)

51. 1-hexadec-7-enoyl-sn-glycerol 3-phosphate O-acyltransferase (n-C16:1) (AGPAT161), EC 2.3.1.51
   1-hexadec-9-enoyl-sn-glycerol 3-phosphate + cis-hexadec-9-enoyl-[acyl-carrier protein] (n-C16:1) → acyl carrier protein + 1,2-dihexadec-9-enoyl-sn-glycerol 3-phosphate  (cytosol)
   Genes: HMPREF1335_RS12900 or WP_002367188.1

52. CDP-diacylglycerol synthetase (n-C16:1) (DASYN161), EC 2.7.7.41
   CTP + H+ + 1,2-dihexadec-9-enoyl-sn-glycerol 3-phosphate → CDP-1,2-dihexadec-9-enoylglycerol + Diphosphate  (cytosol)
   Genes: WP_002359680.1 or HMPREF1335_RS05005

53. Phosphatidylglycerol synthase (n-C16:1) (PGSA161), EC 2.7.8.5
   CDP-1,2-dihexadec-9-enoylglycerol + Glycerol 3-phosphate → CMP + H+ + Phosphatidylglycerophosphate (dihexadec-9-enoyl, n-C16:1)  (cytosol)
   Genes: WP_002365382.1 or HMPREF1335_RS15365

54. phosphatidylglycerol phosphate phosphatase (n-C16:1) (PGPP161), EC 3.1.3.27
   H2O + Phosphatidylglycerophosphate (dihexadec-9-enoyl, n-C16:1) → Phosphatidylglycerol (dihexadec-9-enoyl, n-C16:1) + phosphate  (cytosol)
   Genes: WP_010710809.1

55. Lysophospholipase L1 (2-acylglycerophosphotidate, n-C16:1) (LPLIPAL1A161), EC 3.1.1.5
   1-hexadec-9-enoyl-sn-glycerol 3-phosphate + H2O → Glycerol 3-phosphate + H+ + Hexadecenoate (n-C16:1)  (cytosol)
   Genes: HMPREF1335_RS08415

56. glycerol-3-phosphate acyltransferase (C18:0) (G3PAT180), EC 2.3.1.15
   Glycerol 3-phosphate + Octadecanoyl-ACP (n-C18:0ACP) → 1-octadecanoyl-sn-glycerol 3-phosphate + acyl carrier protein  (cytosol)
   Genes: WP_002382346.1 or (HMPREF1335_RS15545 and HMPREF1335_RS07225)

57. stearoyl-1-acylglycerol-3-phosphate O-acyltransferase (ACOAAGPAT180), EC 2.3.1.51
   1-octadecanoyl-sn-glycerol 3-phosphate + Stearoyl-CoA (n-C18:0CoA) → CoA + 1,2-dioctadecanoyl-sn-glycerol 3-phosphate  (cytosol)
   Genes: WP_002367188.1 or HMPREF1335_RS12900

58. CDP-diacylglycerol synthetase (n-C18:0) (DASYN180), EC 2.7.7.41
   CTP + H+ + 1,2-dioctadecanoyl-sn-glycerol 3-phosphate → CDP-1,2-dioctadecanoylglycerol + Diphosphate  (cytosol)
   Genes: WP_002359680.1 or HMPREF1335_RS05005

59. Phosphatidylglycerol synthase (n-C18:0) (PGSA180), EC 2.7.8.5
   CDP-1,2-dioctadecanoylglycerol + Glycerol 3-phosphate → CMP + H+ + Phosphatidylglycerophosphate (dioctadecanoyl, n-C18:0)  (cytosol)
   Genes: WP_002365382.1 or HMPREF1335_RS15365

60. phosphatidylglycerol phosphate phosphatase (n-C18:0) (PGPP180), EC 3.1.3.27
   H2O + Phosphatidylglycerophosphate (dioctadecanoyl, n-C18:0) → Phosphatidylglycerol (dioctadecanoyl, n-C18:0) + phosphate  (cytosol)
   Genes: WP_010710809.1

61. Phosphatidylserine syntase (n-C18:0) (PSSA180), EC 2.7.8.8
   CDP-1,2-dioctadecanoylglycerol + L-serine → CMP + H+ + phosphatidylserine (dioctadecanoyl, n-C18:0)  (cytosol)

62. Phosphatidylserine decarboxylase (n-C18:0) (PSD180), EC 4.1.1.65
   H+ + phosphatidylserine (dioctadecanoyl, n-C18:0) → CO2 + phosphatidylethanolamine (dioctadecanoyl, n-C18:0)  (cytosol)

63. Phosphatidate phosphatase (n-C18:0) (PAPA180), EC 3.1.3.4
   H2O + 1,2-dioctadecanoyl-sn-glycerol 3-phosphate → 1,2-Diacyl-sn-glycerol (dioctadecanoyl, n-C18:0) + phosphate  (cytosol)

64. diacylglycerol kinase (n-C18:0) (DAGK180), EC 2.7.1.107
   1,2-Diacyl-sn-glycerol (dioctadecanoyl, n-C18:0) + ATP → ADP + H+ + 1,2-dioctadecanoyl-sn-glycerol 3-phosphate  (cytosol)
   Genes: WP_002383001.1 or WP_002356498.1 or WP_002383476.1 or HMPREF1335_RS09110

65. 1-octadecanoyl-sn-glycerol 3-phosphate O-acyltransferase (n-C18:0) (AGPAT180), EC 2.3.1.51
   1-octadecanoyl-sn-glycerol 3-phosphate + Octadecanoyl-ACP (n-C18:0ACP) → acyl carrier protein + 1,2-dioctadecanoyl-sn-glycerol 3-phosphate  (cytosol)
   Genes: HMPREF1335_RS12900 or WP_002367188.1

66. Lysophospholipase L1 (2-acylglycerophosphotidate, n-C18:0) (LPLIPAL1A180), EC 3.1.1.5
   1-octadecanoyl-sn-glycerol 3-phosphate + H2O → Glycerol 3-phosphate + H+ + octadecanoate (n-C18:0)  (cytosol)
   Genes: HMPREF1335_RS08415

67. glycerol-3-phosphate acyltransferase (C18:1) (G3PAT181), EC 2.3.1.15
   Glycerol 3-phosphate + cis-octadec-11-enoyl-[acyl-carrier protein] (n-C18:1) → 1-octadec-11-enoyl-sn-glycerol 3-phosphate + acyl carrier protein  (cytosol)
   Genes: WP_002382346.1 or (HMPREF1335_RS15545 and HMPREF1335_RS07225)

68. 1-octadec-7-enoyl-sn-glycerol 3-phosphate O-acyltransferase (n-C18:1) (AGPAT181), EC 2.3.1.51
   1-octadec-11-enoyl-sn-glycerol 3-phosphate + cis-octadec-11-enoyl-[acyl-carrier protein] (n-C18:1) → acyl carrier protein + 1,2-dioctadec-11-enoyl-sn-glycerol 3-phosphate  (cytosol)
   Genes: HMPREF1335_RS12900 or WP_002367188.1

69. CDP-diacylglycerol synthetase (n-C18:1) (DASYN181), EC 2.7.7.41
   CTP + H+ + 1,2-dioctadec-11-enoyl-sn-glycerol 3-phosphate → CDP-1,2-dioctadec-11-enoylglycerol + Diphosphate  (cytosol)
   Genes: WP_002359680.1 or HMPREF1335_RS05005

70. Phosphatidylglycerol synthase (n-C18:1) (PGSA181), EC 2.7.8.5
   CDP-1,2-dioctadec-11-enoylglycerol + Glycerol 3-phosphate → CMP + H+ + Phosphatidylglycerophosphate (dioctadec-11-enoyl, n-C18:1)  (cytosol)
   Genes: HMPREF1335_RS15365 or WP_002365382.1

71. phosphatidylglycerol phosphate phosphatase (n-C18:1) (PGPP181), EC 3.1.3.27
   H2O + Phosphatidylglycerophosphate (dioctadec-11-enoyl, n-C18:1) → Phosphatidylglycerol (dioctadec-11-enoyl, n-C18:1) + phosphate  (cytosol)
   Genes: WP_010710809.1

72. Lysophospholipase L1 (2-acylglycerophosphotidate, n-C18:1) (LPLIPAL1A181), EC 3.1.1.5
   1-octadec-11-enoyl-sn-glycerol 3-phosphate + H2O → Glycerol 3-phosphate + H+ + octadecenoate (n-C18:1)  (cytosol)
   Genes: HMPREF1335_RS08415

73. anteisopentadecanoyl-glycerol-3-phosphate O-acyltransferase (G3PATAI15), EC 2.3.1.15
   fa4coa,Anteiso-C15:0 CoA Anteisopentadecanoyl-CoA + Glycerol 3-phosphate + H+ → 1-anteisopentadecanoyl-sn-glycerol 3-phosphate (12-methyl-tetradecanoyl, anteiso-C15) + CoA  (cytosol)
   Genes: WP_002382346.1 or (HMPREF1335_RS15545 and HMPREF1335_RS07225)

74. anteisopentadecanoyl-1-acylglycerol-3-phosphate O-acyltransferase (ACOAAGPATAI15), EC 2.3.1.51
   1-anteisopentadecanoyl-sn-glycerol 3-phosphate (12-methyl-tetradecanoyl, anteiso-C15) + fa4coa,Anteiso-C15:0 CoA Anteisopentadecanoyl-CoA → CoA + H+ + 1,2-dianteisopentadecanoyl-sn-glycerol 3-phosphate (12-methyl-tetradecanoyl, anteiso-C15)  (cytosol)
   Genes: WP_002367188.1 or HMPREF1335_RS12900

75. anteisopentadecanoyl-phosphatidate cytidylyltransferase (DASYNAI15), EC 2.7.7.41
   CTP + H+ + 1,2-dianteisopentadecanoyl-sn-glycerol 3-phosphate (12-methyl-tetradecanoyl, anteiso-C15) → CDP-1,2-dianteisopentadecanoylglycerol (12-methyl-tetradecanoyl, anteiso-C15) + Diphosphate  (cytosol)
   Genes: WP_002359680.1 or HMPREF1335_RS05005

76. anteisopentadecanoyl-CDPdiacylglycerolsn-glycerol-3-phosphate 3-phosphatidyltransferase (PGSAAI15), EC 2.7.8.5
   CDP-1,2-dianteisopentadecanoylglycerol (12-methyl-tetradecanoyl, anteiso-C15) + Glycerol 3-phosphate → CMP + H+ + Phosphatidylglycerophosphate (12-methyl-tetradecanoyl, anteiso-C15)  (cytosol)
   Genes: HMPREF1335_RS15365 or WP_002365382.1

77. anteisopentadecanoyl-Phosphatidylglycerophosphate phosphohydrolase (PGPPAI15), EC 3.1.3.27
   H2O + Phosphatidylglycerophosphate (12-methyl-tetradecanoyl, anteiso-C15) → Phosphatidylglycerol (12-methyl-tetradecanoyl, anteiso-C15) + phosphate  (cytosol)
   Genes: WP_010710809.1

78. anteisoheptadecanoyl-glycerol-3-phosphate O-acyltransferase (G3PATAI17), EC 2.3.1.15
   fa12coa,Anteiso-C17:0 CoA Anteisoheptadecanoyl-CoA + Glycerol 3-phosphate → 1-anteisoheptadecanoyl-sn-glycerol 3-phosphate (14-methyl-hexadecanoyl, anteiso-C17) + CoA  (cytosol)
   Genes: WP_002382346.1 or (HMPREF1335_RS15545 and HMPREF1335_RS07225)

79. anteisoheptadecanoyl-1-acylglycerol-3-phosphate O-acyltransferase (ACOAAGPATAI17), EC 2.3.1.51
   1-anteisoheptadecanoyl-sn-glycerol 3-phosphate (14-methyl-hexadecanoyl, anteiso-C17) + fa12coa,Anteiso-C17:0 CoA Anteisoheptadecanoyl-CoA → CoA + 1,2-dianteisoheptadecanoyl-sn-glycerol 3-phosphate (14-methyl-hexadecanoyl, anteiso-C17)  (cytosol)
   Genes: HMPREF1335_RS12900 or WP_002367188.1

80. anteisoheptadecanoyl-phosphatidate cytidylyltransferase (DASYNAI17), EC 2.7.7.41
   CTP + H+ + 1,2-dianteisoheptadecanoyl-sn-glycerol 3-phosphate (14-methyl-hexadecanoyl, anteiso-C17) → CDP-1,2-dianteisoheptadecanoylglycerol (14-methyl-hexadecanoyl, anteiso-C17) + Diphosphate  (cytosol)
   Genes: HMPREF1335_RS05005 or WP_002359680.1

81. anteisoheptadecanoyl-CDPdiacylglycerolsn-glycerol-3-phosphate 3-phosphatidyltransferase (PGSAAI17), EC 2.7.8.5
   CDP-1,2-dianteisoheptadecanoylglycerol (14-methyl-hexadecanoyl, anteiso-C17) + Glycerol 3-phosphate → CMP + H+ + Phosphatidylglycerophosphate (14-methyl-hexadecanoyl, anteiso-C17)  (cytosol)
   Genes: HMPREF1335_RS15365 or WP_002365382.1

82. anteisoheptadecanoyl-Phosphatidylglycerophosphate phosphohydrolase (PGPPAI17), EC 3.1.3.27
   H2O + Phosphatidylglycerophosphate (14-methyl-hexadecanoyl, anteiso-C17) → Phosphatidylglycerol (14-methyl-hexadecanoyl, anteiso-C17) + phosphate  (cytosol)
   Genes: WP_010710809.1

83. anteisoheptadecanoyl-CDPdiacylglycerol-serine O-phosphatidyltransferase (PSSAAI17), EC 2.7.8.8
   CDP-1,2-dianteisoheptadecanoylglycerol (14-methyl-hexadecanoyl, anteiso-C17) + L-serine → CMP + H+ + Phosphatidylserine (14-methyl-hexadecanoyl, anteiso-C17)  (cytosol)

84. anteisoheptadecanoyl-phosphatidylserine decarboxylase (PSDAI17), EC 4.1.1.65
   H+ + Phosphatidylserine (14-methyl-hexadecanoyl, anteiso-C17) → CO2 + Phosphatidylethanolamine (14-methyl-hexadecanoyl, anteiso-C17)  (cytosol)

85. anteisoheptadecanoyl-phosphatidic acid phosphatase (PAAI17P), EC 3.1.3.4
   H2O + 1,2-dianteisoheptadecanoyl-sn-glycerol 3-phosphate (14-methyl-hexadecanoyl, anteiso-C17) → 1,2-Dianteisoheptadecanoyl-sn-glycerol + phosphate  (cytosol)

86. anteisoheptadecanoyl-UDP-glucosyltransferase (monoglucosyl) (AIHDUDPMG)
   1,2-Dianteisoheptadecanoyl-sn-glycerol + UDPglucose ⇌ H+ + Monoglucosyl-1,2 dianteisoheptadecanoylglycerol + UDP  (cytosol)

87. anteisoheptadecanoyl-UDP-glucosyltransferase (diglucosyl) (AIHDUPDG)
   Monoglucosyl-1,2 dianteisoheptadecanoylglycerol + UDPglucose ⇌ Diglucosyl-1,2 dianteisoheptadecanoylglycerol + H+ + UDP  (cytosol)

88. anteisoheptadecanoyl-Diacylglycerol kinase (IAHDGK), EC 2.7.1.107
   1,2-Dianteisoheptadecanoyl-sn-glycerol + ATP → ADP + H+ + 1,2-dianteisoheptadecanoyl-sn-glycerol 3-phosphate (14-methyl-hexadecanoyl, anteiso-C17)  (cytosol)
   Genes: HMPREF1335_RS09110 or WP_002383001.1 or WP_002356498.1 or WP_002383476.1